Cardiolipin Biosynthesis CL(i-14:0/a-17:0/a-15:0/i-21:0) (SMP0061515, PW062467)

Organism: Homo sapiens
Category: Disease

Steps
1. NADH + Dihydroxyacetone phosphate + Hydrogen Ion => NAD + Glycerol 3-phosphate; enzyme: Glycerol-3-phosphate dehydrogenase [NAD(+)], cytoplasmic (GPD1)
2. Isotetradecanoyl-CoA + Glycerol 3-phosphate => Coenzyme A + LPA(i-14:0/0:0); enzyme: Glycerol-3-phosphate acyltransferase 1, mitochondrial (GPAM)
3. LPA(i-14:0/0:0) + Anteisoheptadecanoyl-CoA => Coenzyme A + PA(i-14:0/a-17:0); enzyme: 1-acyl-sn-glycerol-3-phosphate acyltransferase epsilon (AGPAT5)
4. PA(i-14:0/a-17:0) + Cytidine triphosphate => CDP-DG(i-14:0/a-17:0) + Pyrophosphate; enzyme: Phosphatidate cytidylyltransferase 2 (CDS2); EC 2.7.7.41
5. CDP-DG(i-14:0/a-17:0) + Glycerol 3-phosphate => Cytidine monophosphate + PGP(i-14:0/a-17:0); enzyme: CDP-diacylglycerol--glycerol-3-phosphate 3-phosphatidyltransferase, mitochondrial (PGS1); EC 2.7.8.5
6. Water + PGP(i-14:0/a-17:0) => PG(i-14:0/a-17:0) + Phosphate; enzyme: Phosphatidylglycerophosphatase and protein-tyrosine phosphatase 1 (PTPMT1)
7. PG(i-14:0/a-17:0) + CDP-DG(a-15:0/i-21:0) => Cytidine monophosphate + CL(i-14:0/a-17:0/a-15:0/i-21:0); enzyme: Cardiolipin synthase (CRLS1)

Linked pathways
Glycolysis via Dihydroxyacetone phosphate

Proteins
Phosphatidate cytidylyltransferase 2 (CDS2, O95674); Cardiolipin synthase (CRLS1, Q9UJA2); CDP-diacylglycerol--glycerol-3-phosphate 3-phosphatidyltransferase, mitochondrial (PGS1, Q32NB8); Glycerol-3-phosphate acyltransferase 1, mitochondrial (GPAM, Q9HCL2); Glycerol-3-phosphate dehydrogenase [NAD(+)], cytoplasmic (GPD1, P21695); Phosphatidylglycerophosphatase and protein-tyrosine phosphatase 1 (PTPMT1, Q8WUK0); 1-acyl-sn-glycerol-3-phosphate acyltransferase epsilon (AGPAT5, Q9NUQ2)

Metabolites
Anteisoheptadecanoyl-CoA; CDP-DG(a-15:0/i-21:0); CDP-DG(i-14:0/a-17:0); CL(i-14:0/a-17:0/a-15:0/i-21:0); Coenzyme A; Cytidine monophosphate; Cytidine triphosphate; Dihydroxyacetone phosphate; Glycerol 3-phosphate; Hydrogen Ion; Isotetradecanoyl-CoA; LPA(i-14:0/0:0); NAD; NADH; PA(i-14:0/a-17:0); PG(i-14:0/a-17:0); PGP(i-14:0/a-17:0); Phosphate; Pyrophosphate; Water

Summary
Cardiolipin (CL) is an important component of the inner mitochondrial membrane where it constitutes about 20% of the total lipid composition. It is essential for the optimal function of numerous enzymes that are involved in mitochondrial energy metabolism. (Wikipedia) Cardiolipin biosynthesis occurs mainly in the mitochondria, but there also exists an alternative synthesis route for CDP-diacylglycerol that takes place in the endoplasmic reticulum. This second route may supplement this pathway. All membrane-localized enzymes are coloured dark green in the image. First, dihydroxyacetone phosphate (or glycerone phosphate) from glycolysis is used by the cytosolic enzyme glycerol-3-phosphate dehydrogenase [NAD(+)] to synthesize sn-glycerol 3-phosphate. Second, the mitochondrial outer membrane enzyme glycerol-3-phosphate acyltransferase esterifies an acyl-group to the sn-1 position of sn-glycerol 3-phosphate to form 1-acyl-sn-glycerol 3-phosphate (lysophosphatidic acid or LPA). Third, the enzyme 1-acyl-sn-glycerol-3-phosphate acyltransferase converts LPA into phosphatidic acid (PA or 1,2-diacyl-sn-glycerol 3-phosphate) by esterifying an acyl-group to the sn-2 position of the glycerol backbone. PA is then transferred to the inner mitochondrial membrane to continue cardiolipin synthesis. Fourth, magnesium-dependent phosphatidate cytidylyltransferase catalyzes the conversion of PA into CDP-diacylglycerol. Fifth, CDP-diacylglycerol--glycerol-3-phosphate 3-phosphatidyltransferase synthesizes phosphatidylglycerophosphate (PGP). Sixth, phosphatidylglycerophosphatase and protein-tyrosine phosphatase dephosphorylates PGP to form phosphatidylglycerol (PG). Last, cardiolipin synthase catalyzes the synthesis of cardiolipin by transferring a phosphatidyl group from a second CDP-diacylglycerol to PG. It requires a divalent metal cation cofactor. Newly synthesized cardiolipins undergo remodeling, a process carried out by the enzyme tafazzin. A mutated tafazzin gene disrupts this post-synthetic remodeling and causes Barth syndrome (BTHS), an X-linked human disease (PMID: 16973164). BTHS patients seem to lack acyl specificity and consequently, many potential cardiolipin species can exist (PMID: 16226238).

References
PMID 16678169, PMID 21173190, PMID 22409430, PMID 18238778, PMID 16460752, PMID 24549054, PMID 7772607, PMID 14702039, PMID 17974005